Lysine degradation in [Eubacterium] sp. CAG:115 (metagenomic species pangenome msp_0047)
Subsystem of Gut microbiome atlas model msp_0047, a genome-scale metabolic model of [Eubacterium] sp. CAG:115 (metagenomic species pangenome msp_0047). It holds 4 reactions.
The model file names no subsystems; reactions are grouped by the subsystem or pathway that their identifiers have in BiGG, VMH, KEGG or MetaCyc, so a group may be only a fragment of its pathway.

1. L-Lysine carboxy-lyase (rxn00322), EC 4.1.1.18
   L-Lysine + H+ -> CO2 + Cadaverine  (cytosol)

2. L-3-Aminobutyryl-CoA ammonia-lyase (rxn02170), EC 4.3.1.14
   L-3-Aminobutyryl-CoA -> NH3 + Crotonyl-CoA  (cytosol)

3. Butanoyl-CoA:(acceptor) 2,3-oxidoreductase (rxn00868), EC 1.3.1.44, 1.3.99.2
   NADH + H+ + Crotonyl-CoA -> NAD + Butyryl-CoA  (cytosol)

4. 5,10-Methylenetetrahydrofolate:glycine hydroxymethyltransferase (rxn02351), EC 2.1.2.1, 4.1.2.-
   Glycine + 4-Trimethylammoniobutanal <-> 3-Hydroxy-N6,N6,N6-trimethyl-L-lysine  (cytosol)